Path2Models BMID000000142083: Biosynthesis of unsaturated fatty acids
Organism: Bacillus megaterium WSH-002
6 reactions and 15 genes.
The model assigns no subsystems; reactions are grouped by the KEGG pathway of their KEGG reaction, so a group may be only a fragment of its pathway. Arrows are two-way because the pipeline did not curate directions.

1. R07765, EC 1.3.1.93
   H(+) + NADH(2-) + (2E)-Octadecenoyl-[acp] <=> Octadecanoyl-[acyl-carrier protein] + NAD(+)  (intracellular)
   Genes: BMWSH_1841

2. R07764, EC 4.2.1.134
   H2O + (2E)-Octadecenoyl-[acp] <=> 3-Hydroxyoctadecanoyl-[acp]  (intracellular)
   Genes: BMWSH_0141

3. R07763, EC 1.1.1.100
   H(+) + 3-Oxostearoyl-[acp] + NADPH <=> 3-Hydroxyoctadecanoyl-[acp] + NADP(+)  (intracellular)
   Genes: BMWSH_1005 or BMWSH_1100 or BMWSH_1717 or BMWSH_2494 or BMWSH_3259 or BMWSH_3555 or BMWSH_3921 or BMWSH_3968 or BMWSH_4619

4. R07759, EC 1.1.1.-, 1.1.1.211, 1.1.1.330
   H(+) + 3-oxooctadecanoyl-CoA(4-) + NADPH <=> 3-hydroxyoctadecanoyl-CoA(4-) + NADP(+)  (intracellular)
   Genes: BMWSH_1005 or BMWSH_1100 or BMWSH_1717 or BMWSH_2494 or BMWSH_3259 or BMWSH_3555 or BMWSH_3921 or BMWSH_3968 or BMWSH_4619

5. R07762, EC 2.3.1.179, 2.3.1.199, 2.3.1.41
   CO(2) + 3-Oxostearoyl-[acp] + holo-[acyl-carrier protein] <=> carboxyacetyl-[acyl-carrier protein] + palmitoyl-[acyl-carrier protein]  (intracellular)
   Genes: BMWSH_4558

6. Palmitoyl-CoA hydrolase, EC 3.1.2.2, 3.1.2.22
   H2O + palmitoyl-CoA <=> H(+) + palmitate + CoA  (intracellular)
   Genes: BMWSH_0517 or BMWSH_2879 or BMWSH_4628

Genes: BMWSH_1841, BMWSH_0141, BMWSH_4558, BMWSH_1005, BMWSH_1100, BMWSH_1717, BMWSH_2494, BMWSH_3259, BMWSH_3555, BMWSH_3921, BMWSH_3968, BMWSH_4619, BMWSH_0517, BMWSH_2879, BMWSH_4628